glycerol degradation I in an organism that the file does not name
Subsystem of Published model iBsu1103, a genome-scale metabolic model of an organism that the file does not name. It holds 1 reaction and 1 gene.
The model file names no subsystems; reactions are grouped by the subsystem or pathway that their identifiers have in BiGG, VMH, KEGG or MetaCyc, so a group may be only a fragment of its pathway.

1. glycerol transport in/out via diffusion reversible (rxn05581)
   Glycerol [cytosol] <-> Glycerol [extracellular]
   Genes: peg.928